One subsystem of Reduced_model_CF_ZeLa_P2_Bio147 (LewisLabUCSD/iCHO3K), a genome-scale metabolic model of an organism or community that the file does not name: 64 reactions and 30 genes.

1. release of riboflavin into the portal blood.
   atp c10h12n5o13p3 [cytosol] + h2o [cytosol] + riboflavin c17h20n4o6 [cytosol] -> H+ [cytosol] + phosphate [cytosol] + adp c10h12n5o10p2 [cytosol] + riboflavin c17h20n4o6 [extracellular space]
   Genes: Slc52a3 or Slc52a2

2. fatty acid intracellular transport
   atp c10h12n5o13p3 [cytosol] + h2o [cytosol] + stearidonyl coenzyme a [cytosol] <-> H+ [cytosol] + phosphate [cytosol] + adp c10h12n5o10p2 [cytosol] + stearidonyl coenzyme a [peroxisome]
   Genes: Abcd1

3. oxaloacetate decarboxylase, EC 1.1.1.38, 1.1.1.40, 4.1.1.3
   H+ + oxaloacetate <-> pyruvate + co2  (mitochondrion)
   Genes: Fahd1

4. production of adipoyl carnitine
   l-carnitine + adipoyl-coa; 5-carboxypentanoyl-coa <-> CoA + adipoyl carnitine; 5-carboxypentanoyl carnitine  (peroxisome)
   Genes: Crot

5. transport of adipoyl carnitine into cytosol
   adipoyl carnitine; 5-carboxypentanoyl carnitine [peroxisome] <-> adipoyl carnitine; 5-carboxypentanoyl carnitine [cytosol]
   Genes: Slc25a20

6. production of adipoylcarnitine
   l-carnitine + adipoyl-coa; 5-carboxypentanoyl-coa <-> CoA + adipoyl carnitine; 5-carboxypentanoyl carnitine  (cytosol)
   Genes: Cpt1c or Cpt1a or Cpt1b

7. thioesterification of adipoyl coA for release into cytosol
   h2o + adipoyl-coa; 5-carboxypentanoyl-coa -> H+ + CoA + adipic acid; hexane-1,6-dioic acid  (peroxisome)
   Genes: LOC100761464

8. transport into cytosol (diffusion)
   adipic acid; hexane-1,6-dioic acid [peroxisome] <-> adipic acid; hexane-1,6-dioic acid [cytosol]

9. activation of adipic acid for formation of adipoyl carnitine
   atp c10h12n5o13p3 + CoA + adipic acid; hexane-1,6-dioic acid -> amp c10h12n5o7p + diphosphate + adipoyl-coa; 5-carboxypentanoyl-coa  (cytosol)

10. transport of Alanine by y+LAT1 or y+LAT2 with co-transporter of h in small intestine and kidney
   l-argininium(1+) [cytosol] + H+ [extracellular space] + l-alanine [extracellular space] -> H+ [cytosol] + l-alanine [cytosol] + l-argininium(1+) [extracellular space]
   Genes: (Slc3a2 and Slc7a6) or (Slc3a2 and Slc7a7)

11. Uptake of arachidate by the enterocytes
   atp c10h12n5o13p3 [cytosol] + CoA [cytosol] + arachidic acid [extracellular space] -> amp c10h12n5o7p [cytosol] + diphosphate [cytosol] + arachidyl coenzyme a [cytosol]
   Genes: Slc27a1 or Slc27a2 or Slc27a3 or Slc27a4

12. transport of beta alanine into the intestinal cells by beta transport system
   2 sodium [extracellular space] + beta-alanine [extracellular space] + chloride [extracellular space] -> beta-alanine [cytosol] + 2 sodium [cytosol] + chloride [cytosol]
   Genes: Slc6a6

13. transport of acetylcarnitine from peroxisomes to cytosol
   o acetylcarnitine c9h17no4 [peroxisome] <-> o acetylcarnitine c9h17no4 [cytosol]
   Genes: Slc25a20

14. production of propionylcarnitine
   propanoyl-coa + l-carnitine <-> CoA + propionyl-carnitine  (cytosol)
   Genes: Cpt1a or Cpt1b or Cpt1c

15. production of butyrylcarnitine
   l-carnitine + butanoyl-coa <-> CoA + butyryl carnitine  (cytosol)
   Genes: Cpt1a or Cpt1b or Cpt1c

16. transport of bytyrylcarnitine into mitochondrial matrix
   butyryl carnitine [cytosol] -> butyryl carnitine [mitochondrion]
   Genes: Slc25a20

17. transport of butyryl carnitine in the mitochondrial matrix for final hydrolysis
   CoA + butyryl carnitine -> l-carnitine + butanoyl-coa  (mitochondrion)
   Genes: Cpt2

18. production of octanoylcarnitine
   l-carnitine + octenoyl coenzyme a <-> CoA + octanoyl carnitine  (cytosol)
   Genes: Cpt1c or Cpt1a or Cpt1b

19. transport of dimethylnonanoylcarnitine from peroxisomes to cytosol
   4,8 dimethylnonanoyl carnitine [peroxisome] -> 4,8 dimethylnonanoyl carnitine [cytosol]
   Genes: Slc25a20

20. CHOLESTTDe vesicular transport
   chsterol c [cytosol] <-> chsterol c [extracellular space]

21. activation of docosanoic acid for transport
   atp c10h12n5o13p3 + CoA + behenate, docosanoate -> amp c10h12n5o7p + diphosphate + docosanoyl coenzyme a  (cytosol)
   Genes: Slc27a1 or Slc27a2 or Slc27a3 or Slc27a4 or Slc27a6 or Acsbg2 or LOC100773414 or Acsbg1

22. transport of Glutamine by y+LAT1 or y+LAT2 with co-transporter of h in small intestine and kidney
   l-argininium(1+) [cytosol] + H+ [extracellular space] + l-glutamine [extracellular space] -> H+ [cytosol] + l-glutamine [cytosol] + l-argininium(1+) [extracellular space]
   Genes: (Slc3a2 and Slc7a6) or (Slc3a2 and Slc7a7)

23. transport of (S)-3-Hydroxydecanoyl-CoA from mitochondria into the cytosol
   (s)-3-hydroxydecanoyl-coa [mitochondrion] <-> (s)-3-hydroxydecanoyl-coa [cytosol]
   Genes: Dbi

24. Transport of L-Histidine by y+LAT1 or y+LAT2 transporters in small intestine and kidney
   l-argininium(1+) [cytosol] + sodium [extracellular space] + l-histidine [extracellular space] -> l-histidine [cytosol] + sodium [cytosol] + l-argininium(1+) [extracellular space]
   Genes: (Slc3a2 and Slc7a6) or (Slc7a7 and Slc3a2)

25. Transport of Histidine by y+LAT1 or y+LAT2 with co-transporter of h in small intestine and kidney
   l-argininium(1+) [cytosol] + H+ [extracellular space] + l-histidine [extracellular space] -> H+ [cytosol] + l-histidine [cytosol] + l-argininium(1+) [extracellular space]
   Genes: (Slc3a2 and Slc7a6) or (Slc7a7 and Slc3a2)

26. uptake of linoleic acid by the enterocytes
   atp c10h12n5o13p3 [cytosol] + CoA [cytosol] + Linoleic Acid [extracellular space] -> amp c10h12n5o7p [cytosol] + diphosphate [cytosol] + linoleic coenzyme a [cytosol]
   Genes: Slc27a4

27. Malonyl-CoA Decarboxylase cytoplasmic, EC 4.1.1.9
   H+ + malonyl coa c24h33n7o19p3s -> co2 + acetyl-coa  (cytosol)
   Genes: Mlycd

28. transport of Methionine by y+LAT1 or y+LAT2 with co-transporter of h in small intestine and kidney
   l-argininium(1+) [cytosol] + H+ [extracellular space] + l-methionine [extracellular space] -> H+ [cytosol] + l-methionine [cytosol] + l-argininium(1+) [extracellular space]
   Genes: (Slc3a2 and Slc7a6) or (Slc3a2 and Slc7a7)

29. uptake of vaccenic acid by cells
   atp c10h12n5o13p3 [cytosol] + CoA [cytosol] + vaccenic acid [extracellular space] -> amp c10h12n5o7p [cytosol] + diphosphate [cytosol] + cis-vaccenoyl CoA [cytosol]
   Genes: Slc27a1 or Slc27a2 or Slc27a3 or Slc27a4 or Slc27a5 or Slc27a6

30. uptake of octadecenoate by the enterocytes
   atp c10h12n5o13p3 [cytosol] + CoA [cytosol] + octadecenoate (n-c18:1) [extracellular space] -> amp c10h12n5o7p [cytosol] + diphosphate [cytosol] + octadecenoyl-coa (n-c18:1coa) [cytosol]
   Genes: Slc27a4

31. uptake of Hexadecanoate by the enterocytes, EC 6.2.1.3
   atp c10h12n5o13p3 [cytosol] + CoA [cytosol] + hexadecanoate (n-c16:0) [extracellular space] -> amp c10h12n5o7p [cytosol] + diphosphate [cytosol] + palmitoyl-coa (n-c16:0coa) [cytosol]
   Genes: Slc27a4

32. transport of Phenylalanine by y+LAT1 or y+LAT2 with co-transporter of h in small intestine and kidney
   l-argininium(1+) [cytosol] + H+ [extracellular space] + l-phenylalanine [extracellular space] -> H+ [cytosol] + l-phenylalanine [cytosol] + l-argininium(1+) [extracellular space]
   Genes: (Slc3a2 and Slc7a6) or (Slc3a2 and Slc7a7)

33. transport of pristanoylcoa from cytosol to peroxisomes.
   atp c10h12n5o13p3 [cytosol] + h2o [cytosol] + pristanoyl-coa; 2,6,10,14-tetramethylpentadecanoyl-coa [cytosol] -> H+ [cytosol] + phosphate [cytosol] + adp c10h12n5o10p2 [cytosol] + pristanoyl-coa; 2,6,10,14-tetramethylpentadecanoyl-coa [peroxisome]
   Genes: Abcd3 or Abcd4

34. uptake of Rtotal2 by enterocytes
   atp c10h12n5o13p3 [cytosol] + CoA [cytosol] + r total 2 position [extracellular space] -> amp c10h12n5o7p [cytosol] + diphosphate [cytosol] + rtotal2coa c [cytosol]
   Genes: Slc27a4

35. uptake of Rtotal3 by enterocytes
   atp c10h12n5o13p3 [cytosol] + CoA [cytosol] + r total 3 position [extracellular space] -> amp c10h12n5o7p [cytosol] + diphosphate [cytosol] + rtotal3coa c [cytosol]
   Genes: Slc27a4

36. uptake of Rtotal by enterocytes
   atp c10h12n5o13p3 [cytosol] + CoA [cytosol] + rtotal c [extracellular space] -> amp c10h12n5o7p [cytosol] + diphosphate [cytosol] + rtotalcoa c [cytosol]
   Genes: Slc27a4

37. thioesterification of suberyl coa for release into cytosol
   h2o + suberyl-coa; octadioyl-coa -> H+ + CoA + suberic acid  (peroxisome)
   Genes: LOC100761464

38. transport of suberic acid into cytosol (diffusion)
   suberic acid [peroxisome] <-> suberic acid [cytosol]

39. activation of suberic acid for formation of suberyl carnitine
   atp c10h12n5o13p3 + CoA + suberic acid -> amp c10h12n5o7p + diphosphate + suberyl-coa; octadioyl-coa  (cytosol)

40. production of suberylcarnitine
   suberyl-coa; octadioyl-coa + l-carnitine <-> CoA + suberyl carnitine; octanedioyl carnitine  (cytosol)
   Genes: Cpt1c or Cpt1a or Cpt1b

41. transport of suberyl carnitine into cytosol
   suberyl carnitine; octanedioyl carnitine [peroxisome] <-> suberyl carnitine; octanedioyl carnitine [cytosol]
   Genes: Slc25a20

42. transport of phytanoylcoa from cytosol to peroxisomes.
   atp c10h12n5o13p3 [cytosol] + h2o [cytosol] + phytanoyl-coa(4-) [cytosol] -> H+ [cytosol] + phosphate [cytosol] + adp c10h12n5o10p2 [cytosol] + phytanoyl-coa(4-) [peroxisome]
   Genes: Abcd3

43. production of sebacoyl carnitine
   l-carnitine + sebacoyl coenzyme a <-> CoA + sebacoyl carnitine; decanedioyl carnitin  (peroxisome)
   Genes: Crot

44. transport of sebacoyl carnitine into cytosol
   sebacoyl carnitine; decanedioyl carnitin [peroxisome] <-> sebacoyl carnitine; decanedioyl carnitin [cytosol]
   Genes: Slc25a20

45. production of sebacoylcarnitine
   l-carnitine + sebacoyl coenzyme a <-> CoA + sebacoyl carnitine; decanedioyl carnitin  (cytosol)
   Genes: Cpt1c or Cpt1a or Cpt1b

46. thioesterification of sebacoylcoa for release into cytosol
   h2o + sebacoyl coenzyme a -> H+ + CoA + sebacicacid  (peroxisome)
   Genes: LOC100761464

47. transport of sebacic acid into cytosol (diffusion)
   sebacicacid [peroxisome] <-> sebacicacid [cytosol]

48. activation of sebacic acidd
   atp c10h12n5o13p3 + CoA + sebacicacid -> amp c10h12n5o7p + diphosphate + sebacoyl coenzyme a  (cytosol)

49. production of suberyl carnitine
   l-carnitine + suberyl-coa; octadioyl-coa <-> CoA + suberyl carnitine; octanedioyl carnitine  (peroxisome)
   Genes: Crot

50. production of succinyl carnitine
   l-carnitine + succinyl-coa <-> CoA + succinyl carnitine  (peroxisome)
   Genes: Crot

51. transport of succinyl carnitine into cytosol
   succinyl carnitine [peroxisome] <-> succinyl carnitine [cytosol]
   Genes: Slc25a20

52. thioesterification of succinyl coa for release into cytosol, EC 3.1.2.3
   h2o + succinyl-coa -> H+ + CoA + succinate  (peroxisome)
   Genes: LOC100773433 or LOC100761464

53. thiamine exit from the neterocytes
   atp c10h12n5o13p3 [cytosol] + h2o [cytosol] + thiamin [cytosol] -> H+ [cytosol] + phosphate [cytosol] + adp c10h12n5o10p2 [cytosol] + thiamin [extracellular space]

54. transport of 3,4-Dihydroxy-L-phenylalanine by LAT1 in association with 4F2hc, across the apical surface of the membranes.
   l-leucine [cytosol] + 3,4-dihydroxy-l-phenylalanine; L-Dopa [extracellular space] -> 3,4-dihydroxy-l-phenylalanine; L-Dopa [cytosol] + l-leucine [extracellular space]
   Genes: Slc7a5 and Slc3a2

55. transport of Leucine by y+LAT1 or y+LAT2 with co-transporter of h in small intestine and kidney
   l-argininium(1+) [cytosol] + H+ [extracellular space] + l-leucine [extracellular space] -> H+ [cytosol] + l-leucine [cytosol] + l-argininium(1+) [extracellular space]
   Genes: (Slc3a2 and Slc7a6) or (Slc3a2 and Slc7a7)

Boundary reactions, endoplasmic reticulum, leaves the system: deacylated-(phosphoethanolaminyl-dimannosyl),(phosphoethanolaminyl)-mannosyl-glucosaminyl-acylphosphatidylinositol; deacylated-glycophosphatidylinositol (gpi)-anchored protein; ethanolamine phosphate c2h7no4p.

Boundary reactions, cytosol, leaves the system: 2-keto-3-deoxy-d-glycero-d-galactononic acid; phytosphingosine-1-phosphate; indole-5,6-quinone; dna 5-methylcytosine.

Boundary reactions, nucleus, leaves the system: ganglioside gm1.

Boundary reactions, lysosome, leaves the system: gd3.

Genes: Slc7a5, Slc3a2, Slc52a3, Slc52a2, Abcd1, Fahd1, Crot, LOC100761464, Slc7a6, Slc7a7, Slc27a1, Slc27a2, Slc27a3, Slc27a4, Slc6a6, Cpt1c, Cpt1a, Cpt1b, Slc25a20, Cpt2, Slc27a6, Acsbg2, LOC100773414, Acsbg1, Dbi, Mlycd, Slc27a5, Abcd3, Abcd4, LOC100773433

Subsystem: EXCHANGE/DEMAND/SINK